Mada106 (Talon-Jost/SynCom): Bifidobacterium shunt
Organism: an organism or community that the file does not name
36 reactions and 17 genes.

1. ATP:D-glucose 6-phosphotransferase (rxn00216_c0), EC 2.7.1.1, 2.7.1.2
   D-Glucose + ATP → H+ + ADP + D-glucose-6-phosphate  (cytosol)
   Genes: gnl_DSMZ_unitig_0_quiver_consensus_1349361_1350293 or gnl_DSMZ_unitig_0_quiver_consensus_1350302_1351264 or gnl_DSMZ_unitig_0_quiver_consensus_1507176_1506424 or gnl_DSMZ_unitig_0_quiver_consensus_1870085_1870753

2. D-glucose-6-phosphate aldose-ketose-isomerase (rxn00558_c0), EC 5.3.1.9
   D-glucose-6-phosphate ⇌ D-fructose-6-phosphate  (cytosol)

3. D-Fructose 6-phosphate:D-glyceraldehyde-3-phosphate glycolaldehyde transferase (rxn00785_c0), EC 2.2.1.1
   D-fructose-6-phosphate + Glyceraldehyde3-phosphate ⇌ D-Xylulose5-phosphate + D-Erythrose4-phosphate  (cytosol)
   Genes: gnl_DSMZ_unitig_0_quiver_consensus_1672757_1674766

4. D-Ribulose-5-phosphate 3-epimerase (rxn01116_c0), EC 5.1.3.1
   D-Ribulose5-phosphate ⇌ D-Xylulose5-phosphate  (cytosol)
   Genes: gnl_DSMZ_unitig_0_quiver_consensus_1765137_1764565

5. Sedoheptulose-7-phosphate:D-glyceraldehyde-3-phosphate glycolaldehyde transferase (rxn01200_c0), EC 2.2.1.1
   Glyceraldehyde3-phosphate + Sedoheptulose7-phosphate ⇌ ribose-5-phosphate + D-Xylulose5-phosphate  (cytosol)
   Genes: gnl_DSMZ_unitig_0_quiver_consensus_1672757_1674766

6. D-ribose-5-phosphate aldose-ketose-isomerase (rxn00777_c0), EC 5.3.1.6
   ribose-5-phosphate ⇌ D-Ribulose5-phosphate  (cytosol)

7. D-ribose-5-phosphate aldose-ketose-isomerase (rxn15114_c0), EC 5.3.1.6
   alpha-D-Ribose 5-phosphate ⇌ D-Ribulose5-phosphate  (cytosol)

8. sedoheptulose-7-phosphate:D-glyceraldehyde-3-phosphate glycolaldehydetransferase (rxn04443_c0), EC 2.2.1.1
   ribose-5-phosphate + Aminofructose 6-phosphate ⇌ Sedoheptulose7-phosphate + Iminoerythrose 4-phosphate  (cytosol)
   Genes: gnl_DSMZ_unitig_0_quiver_consensus_1672757_1674766

9. sedoheptulose-7-phosphate:D-glyceraldehyde-3-phosphate glyceronetransferase (rxn01333_c0), EC 2.2.1.2
   Glyceraldehyde3-phosphate + Sedoheptulose7-phosphate ⇌ D-fructose-6-phosphate + D-Erythrose4-phosphate  (cytosol)
   Genes: gnl_DSMZ_unitig_0_quiver_consensus_1674826_1675911

10. beta-D-Glucose 6-phosphate ketol-isomerase (rxn02380_c0), EC 5.3.1.9
   beta-D-Glucose 6-phosphate ⇌ D-fructose-6-phosphate  (cytosol)

11. beta-D-Fructose 6-phosphate:D-glyceraldehyde-3-phosphate glycolaldehyde transferase (rxn15271_c0), EC 2.2.1.1
   Glyceraldehyde3-phosphate + 6-O-phosphonato-beta-D-fructofuranose ⇌ D-Xylulose5-phosphate + D-Erythrose4-phosphate  (cytosol)
   Genes: gnl_DSMZ_unitig_0_quiver_consensus_1672757_1674766

12. D-xylulose-5-phosphate:thiamin diphosphate glycolaldehydetransferase (rxn04676_c0), EC 2.2.1.1
   TPP + D-Xylulose5-phosphate ⇌ Glyceraldehyde3-phosphate + 2-(1,2-Dihydroxyethyl)-TPP  (cytosol)
   Genes: gnl_DSMZ_unitig_0_quiver_consensus_1672757_1674766

13. D-Glyceraldehyde-3-phosphate:NAD+ oxidoreductase(phosphorylating) (rxn00781_c0), EC 1.2.1.12
   Phosphate + NAD + Glyceraldehyde3-phosphate ⇌ H+ + NADH + 1,3-Bisphospho-D-glycerate  (cytosol)
   Genes: gnl_DSMZ_unitig_0_quiver_consensus_1684968_1684000 or gnl_DSMZ_unitig_0_quiver_consensus_2978623_2977226

14. ATP:3-phospho-D-glycerate 1-phosphotransferase (rxn01100_c0), EC 2.7.2.3
   ATP + 3-Phosphoglycerate ⇌ ADP + 1,3-Bisphospho-D-glycerate  (cytosol)
   Genes: gnl_DSMZ_unitig_0_quiver_consensus_1683898_1682732

15. Sedoheptulose-7-phosphate:D-glyceraldehyde-3-phosphate glycolaldehyde transferase (rxn15228_c0), EC 2.2.1.1
   Glyceraldehyde3-phosphate + Sedoheptulose7-phosphate ⇌ D-Xylulose5-phosphate + alpha-D-Ribose 5-phosphate  (cytosol)
   Genes: gnl_DSMZ_unitig_0_quiver_consensus_1672757_1674766

16. sedoheptulose-7-phosphate:D-glyceraldehyde-3-phosphate glycolaldehydetransferase (rxn15630_c0), EC 2.2.1.1
   Aminofructose 6-phosphate + alpha-D-Ribose 5-phosphate ⇌ Sedoheptulose7-phosphate + Iminoerythrose 4-phosphate  (cytosol)
   Genes: gnl_DSMZ_unitig_0_quiver_consensus_1672757_1674766

17. D-Sedoheptulose-7-phosphate:thiamin diphosphate glycolaldehydetransferase (rxn04678_c0), EC 2.2.1.1
   TPP + Sedoheptulose7-phosphate ⇌ ribose-5-phosphate + 2-(1,2-Dihydroxyethyl)-TPP  (cytosol)
   Genes: gnl_DSMZ_unitig_0_quiver_consensus_1672757_1674766

18. D-Sedoheptulose-7-phosphate:thiamin diphosphate glycolaldehydetransferase (rxn15640_c0), EC 2.2.1.1
   TPP + Sedoheptulose7-phosphate ⇌ 2-(1,2-Dihydroxyethyl)-TPP + alpha-D-Ribose 5-phosphate  (cytosol)
   Genes: gnl_DSMZ_unitig_0_quiver_consensus_1672757_1674766

19. alpha-D-Glucose 6-phosphate ketol-isomerase (rxn01977_c0), EC 5.3.1.9
   D-glucose-6-phosphate ⇌ beta-D-Glucose 6-phosphate  (cytosol)

20. 2-phospho-D-glycerate hydro-lyase (phosphoenolpyruvate-forming) (rxn00459_c0), EC 4.2.1.11
   2-Phospho-D-glycerate ⇌ H2O + Phosphoenolpyruvate  (cytosol)
   Genes: gnl_DSMZ_unitig_0_quiver_consensus_2516862_2515591

21. ATP:pyruvate 2-O-phosphotransferase (rxn00148_c0), EC 2.7.1.40
   H+ + ADP + Phosphoenolpyruvate → Pyruvate + ATP  (cytosol)
   Genes: gnl_DSMZ_unitig_0_quiver_consensus_1746098_1744692

22. (S)-Lactate:NAD+ oxidoreductase (rxn00499_c0), EC 1.1.1.27
   NAD + L-Lactate ⇌ H+ + Pyruvate + NADH  (cytosol)
   Genes: gnl_DSMZ_unitig_0_quiver_consensus_140496_139081 or gnl_DSMZ_unitig_0_quiver_consensus_141284_140565 or gnl_DSMZ_unitig_0_quiver_consensus_2301076_2299763 or gnl_DSMZ_unitig_0_quiver_consensus_2301957_2301238

23. GTP:pyruvate 2-O-phosphotransferase (rxn00304_c0), EC 2.7.1.40
   H+ + Phosphoenolpyruvate + GDP → Pyruvate + GTP  (cytosol)
   Genes: gnl_DSMZ_unitig_0_quiver_consensus_1746098_1744692

24. CTP:pyruvate 2-O-phosphotransferase (rxn00411_c0), EC 2.7.1.40
   H+ + Phosphoenolpyruvate + CDP → Pyruvate + CTP  (cytosol)
   Genes: gnl_DSMZ_unitig_0_quiver_consensus_1746098_1744692

25. UTP:pyruvate 2-O-phosphotransferase (rxn00460_c0), EC 2.7.1.40
   H+ + UDP + Phosphoenolpyruvate → Pyruvate + UTP  (cytosol)
   Genes: gnl_DSMZ_unitig_0_quiver_consensus_1746098_1744692

26. ITP:pyruvate 2-O-phosphotransferase (rxn00517_c0), EC 2.7.1.40
   H+ + Phosphoenolpyruvate + IDP → Pyruvate + ITP  (cytosol)
   Genes: gnl_DSMZ_unitig_0_quiver_consensus_1746098_1744692

27. dATP:pyruvate 2-O-phosphotransferase (rxn00840_c0), EC 2.7.1.40
   H+ + Phosphoenolpyruvate + dADP → Pyruvate + dATP  (cytosol)
   Genes: gnl_DSMZ_unitig_0_quiver_consensus_1746098_1744692

28. dGTP:pyruvate 2-O-phosphotransferase (rxn01354_c0), EC 2.7.1.40
   H+ + Phosphoenolpyruvate + dGDP → Pyruvate + dGTP  (cytosol)
   Genes: gnl_DSMZ_unitig_0_quiver_consensus_1746098_1744692

29. NTP:pyruvate O2-phosphotransferase (rxn01667_c0), EC 2.7.1.40
   H+ + Phosphoenolpyruvate + NDP → Pyruvate + NTP  (cytosol)
   Genes: gnl_DSMZ_unitig_0_quiver_consensus_1746098_1744692

30. 2-Phospho-D-glycerate 2,3-phosphomutase (rxn01106_c0), EC 5.4.2.11, 3.1.3.13
   2-Phospho-D-glycerate ⇌ 3-Phosphoglycerate  (cytosol)
   Genes: gnl_DSMZ_unitig_0_quiver_consensus_281732_282454

31. ATP:beta-D-glucose 6-phosphotransferase (rxn01169_c0), EC 2.7.1.1, 2.7.1.2
   beta-D-Glucose + ATP → H+ + ADP + beta-D-Glucose 6-phosphate  (cytosol)
   Genes: gnl_DSMZ_unitig_0_quiver_consensus_1349361_1350293 or gnl_DSMZ_unitig_0_quiver_consensus_1350302_1351264 or gnl_DSMZ_unitig_0_quiver_consensus_1507176_1506424 or gnl_DSMZ_unitig_0_quiver_consensus_1870085_1870753

32. 3-Mercaptolactate:NAD+ oxidoreductase (rxn02228_c0), EC 1.1.1.27
   NAD + 3-Mercaptolactate ⇌ H+ + NADH + Mercaptopyruvate  (cytosol)
   Genes: gnl_DSMZ_unitig_0_quiver_consensus_140496_139081 or gnl_DSMZ_unitig_0_quiver_consensus_141284_140565 or gnl_DSMZ_unitig_0_quiver_consensus_2301076_2299763 or gnl_DSMZ_unitig_0_quiver_consensus_2301957_2301238

33. 3-Phospho-D-erythronate hydro-lyase (rxn02936_c0), EC 4.2.1.11
   3-Phospho-D-erythronate ⇌ H2O + Phosphoenol-4-deoxy-3-tetrulosonate  (cytosol)
   Genes: gnl_DSMZ_unitig_0_quiver_consensus_2516862_2515591

34. ATP:alpha-D-glucose 6-phosphotransferase (rxn15249_c0), EC 2.7.1.1, 2.7.1.2
   ATP + ALPHA-D-GLUCOSE → H+ + ADP + 6-O-phosphonato-alpha-D-glucopyranose  (cytosol)
   Genes: gnl_DSMZ_unitig_0_quiver_consensus_1349361_1350293 or gnl_DSMZ_unitig_0_quiver_consensus_1350302_1351264 or gnl_DSMZ_unitig_0_quiver_consensus_1507176_1506424 or gnl_DSMZ_unitig_0_quiver_consensus_1870085_1870753

35. alpha-D-Glucose 6-phosphate ketol-isomerase (rxn15364_c0), EC 5.3.1.9
   6-O-phosphonato-alpha-D-glucopyranose ⇌ 6-O-phosphonato-beta-D-fructofuranose  (cytosol)

36. Ribulose Phosphate 3 Epimerase (rxn33862_c0), EC 5.1.3.1
   L-ribulose-5-phosphate ⇌ L-Xylulose 5-phosphate  (cytosol)
   Genes: gnl_DSMZ_unitig_0_quiver_consensus_1765137_1764565